bin.4.permissive (franciscozorrilla/metaGEM): genome-scale metabolic model of an organism or community that the file does not name
File bin.4.permissive.xml in the GitHub repository franciscozorrilla/metaGEM.
Description: This model was built with CarveMe version 1.2.2

The model has 1216 reactions, 927 metabolites and 300 genes. Metabolites by compartment: cytosol 649, periplasm 153, extracellular space 125.
The model file names no subsystems; reactions are grouped by the subsystem or pathway that their identifiers have in BiGG, VMH, KEGG or MetaCyc, so a group may be only a fragment of its pathway.

Subsystems (reactions, genes):
- Exchange and demand reactions: 118, 0
- Transport, Inner Membrane: 101, 22
- Glycerophospholipid metabolism: 93, 4
- Cofactor and Prosthetic Group Biosynthesis: 93, 39
- Cell Envelope Biosynthesis: 91, 17
- Nucleotide Salvage Pathway: 68, 14
- Transport, Outer Membrane Porin: 61, 1
- Transport: 60, 22
- Alternate Carbon Metabolism: 54, 29
- Lipopolysaccharide Biosynthesis / Recycling: 36, 11
- Inorganic Ion Transport and Metabolism: 36, 16
- Purine and Pyrimidine Biosynthesis: 23, 17
- Tyrosine, Tryptophan, and Phenylalanine Metabolism: 20, 15
- Arginine and proline metabolism: 19, 13
- Oxidative Phosphorylation: 19, 12
- Transport, extracellular: 18, 5
- Transport, Outer Membrane: 17, 3
- Glycolysis / Gluconeogenesis: 16, 15
- Membrane Lipid Metabolism: 15, 5
- Methionine Metabolism: 14, 9
- Valine, leucine, and isoleucine metabolism: 13, 9
- Fatty acid synthesis: 13, 2
- Citric Acid Cycle: 10, 6
- Histidine metabolism: 10, 9
- Amino acids and related molecules: 10, 6
- Pyruvate metabolism: 9, 9
- Murein Recycling: 8, 5
- Threonine and Lysine Metabolism: 7, 5
- Glycine and Serine Metabolism: 7, 6
- Nitrogen metabolism: 6, 3
- Reactions with no subsystem: 6, 3
- Amino Acid Metabolism: 6, 5
- Folate Metabolism: 6, 3
- Pentose phosphate pathway: 6, 2
- Glutamate metabolism: 6, 7
- Anaplerotic Reactions: 6, 4
- Cysteine Metabolism: 5, 4
- Alanine and Aspartate Metabolism: 5, 6
- Sulfur metabolism: 5, 0
- Vitamins and Cofactor Biosynthesis: 5, 3
- NAD Metabolism: 5, 2
- Murein Biosynthesis: 4, 4
- Purine metabolism: 4, 1
- Fatty Acid Metabolism: 4, 0
- Central Metabolism: 4, 4
- Nucleotides and nucleic acids: 3, 1
- Lysine biosynthesis: 3, 1
- Carbohydrates and related molecules: 3, 1
- Folate biosynthesis: 3, 0
- Polyprenyl Metabolism: 3, 1
- Glycine, serine, alanine, and threonine metabolism: 3, 2
- Pyrimidine metabolism: 3, 1
- Nucleotide Metabolism: 2, 2
- Nucleotides: 2, 2
- Methylglyoxal Metabolism: 2, 2
- ATP-driven transport: 2, 2
- Aromatic Compound degradation: 2, 0
- Terpenoid backbone biosynthesis: 2, 1
- Energy Metabolism: 2, 4
- TCA cycle: 2, 1
- Galactose metabolism: 2, 1
- Glycine, serine and threonine metabolism: 2, 2
- Glyoxylate Metabolism: 2, 1
- Glyoxylate and dicarboxylate metabolism: 2, 1
- Oxidoreduction of electron transfer metabolites: 2, 3
- Biomass and maintenance functions: 2, 1
- Respiration: 2, 3
- Aminosugars metabolism: 1, 0
- Coenzymes and prosthetic groups: 1, 1
- Stickland Reaction: 1, 0
- Glycerolipid metabolism: 1, 1
- Alternate Carbon and Nitrogen source, Amines and Polyamines Metabolism: 1, 1
- Secondary transporters: 1, 0
- Membrane bioenergetics: 1, 1
- Fructose and mannose metabolism: 1, 0
- One carbon pool by folate: 1, 0
- Butanoate metabolism: 1, 0
- Lipids: 1, 2
- Fatty acid elongation: 1, 2
- Laminarine Metabolism: 1, 1
- Starch and sucrose metabolism: 1, 1
- Respiratory chain: 1, 1
- Other: 1, 0
- ORN transport: 1, 1
- Propanoate metabolism: 1, 1
- Pentose and glucuronate interconversions: 1, 0
- Phosphate and sulfur: 1, 2
- Thiamine metabolism: 1, 0
- Tryptophan metabolism: 1, 1
- Aromatic Compounds Degradation, Toluene Pathway: 1, 0

Biomass reaction Biomass reaction: 0.000215957 10-Formyltetrahydrofolate + 0.497466 L-Alanine + 0.000215957 S-Adenosyl-L-methionine + 0.286451 L-Arginine + 0.233442 L-Asparagine + 0.233442 L-Aspartate + 52.4155 ATP + 0.00504062 Calcium + 0.00504062 Chloride + 0.000557809 Coenzyme A + 9.68419e-05 Co2+ + 0.129292 CTP + 0.000686609 Cu2+ + 0.0886878 L-Cysteine + 0.0253397 DATP + 0.0261638 DCTP + 0.0261638 DGTP + 0.0253397 DTTP + 0.000215957 Flavin adenine dinucleotide oxidized + 0.00650293 Fe2+ + 0.00756142 Fe3+ + 0.254849 L-Glutamine + 0.254849 L-Glutamate + 0.59329 Glycine + 0.208303 GTP + 47.0666 H2O + 0.0917461 L-Histidine + 0.281354 L-Isoleucine + 0.189029 Potassium + 0.436303 L-Leucine + 0.332324 L-Lysine + 0.148832 L-Methionine + 0.00840103 Magnesium + 0.000215957 5,10-Methylenetetrahydrofolate + 0.000669178 Mn2+ + 9.68419e-05 Menaquinol 8 + 0.00177318 Nicotinamide adenine dinucleotide + 0.000432883 Nicotinamide adenine dinucleotide phosphate + 0.179414 L-Phenylalanine + 0.214074 L-Proline + 0.000215957 Pyridoxal 5'-phosphate + 0.000215957 Riboflavin + 0.208977 L-Serine + 0.004201 Sulfate + 0.000215957 5,6,7,8-Tetrahydrofolate + 0.000215957 Thiamine diphosphate + 0.245675 L-Threonine + 0.0550478 L-Tryptophan + 0.133541 L-Tyrosine + 0.0968419 Undecaprenyl-diphospho-N-acetylmuramoyl-(N-acetylglucosamine)-L-ala-D-glu-meso-2,6-diaminopimeloyl-D-ala-D-ala + 0.139553 UTP + 0.409798 L-Valine + 0.000330231 Zinc => 52.2462 ADP + 52.2462 H+ + 52.242 Phosphate + 0.749462 Diphosphate